A KEGG organism pathway
Organism: Mycobacterium tuberculosis variant bovis BCG ATCC 35743 (Prokaryotes > Bacteria > Actinomycetota > Mycobacterium)
The steps and any description are KEGG's general ones. This genome's genes are matched to them by orthology.
Only part of this genome's gene assignments is listed here.

Reactions:
- trans-Cinnamate => cis-3-(3-Carboxyethenyl)-3,5-cyclohexadiene-1,2-diol. trans-Cinnamate + Oxygen + NADH + H+ <=> cis-3-(3-Carboxyethenyl)-3,5-cyclohexadiene-1,2-diol + NAD+ (R06783, EC 1.14.12.19). Catalysed by 3-phenylpropionate/trans-cinnamate dioxygenase ferredoxin reductase component: BCGT_1702.
- 2-Hydroxy-2,4-pentadienoate => 4-Hydroxy-2-oxopentanoate. 2-Hydroxy-2,4-pentadienoate + H2O <=> 4-Hydroxy-2-oxopentanoate (R02601, EC 4.2.1.80). Catalysed by 2-keto-4-pentenoate hydratase: BCGT_3402.
- 4-Hydroxy-2-oxopentanoate => Acetaldehyde. Acetaldehyde + Pyruvate <=> 4-Hydroxy-2-oxopentanoate (R00750, EC 4.1.3.39). Catalysed by 4-hydroxy 2-oxovalerate aldolase: BCGT_3334, BCGT_3400.
- Acetaldehyde <=> Acetyl-CoA. Acetaldehyde + CoA + NAD+ <=> Acetyl-CoA + NADH + H+ (R00228, EC 1.2.1.10). Catalysed by acetaldehyde dehydrogenase: BCGT_3401.
- 5-Carboxy-2-pentenoyl-CoA => (3S)-3-Hydroxyadipyl-CoA. 5-Carboxy-2-pentenoyl-CoA + H2O <=> (3S)-3-Hydroxyadipyl-CoA (R06942, EC 4.2.1.17). Catalysed by enoyl-CoA hydratase: BCGT_0890, BCGT_1309, BCGT_2318, BCGT_2886.
- (3S)-3-Hydroxyadipyl-CoA => 3-Oxoadipyl-CoA. (3S)-3-Hydroxyadipyl-CoA + NAD+ <=> 3-Oxoadipyl-CoA + NADH + H+ (R06941, EC 1.1.1.157). Catalysed by 3-hydroxybutyryl-CoA dehydrogenase: BCGT_0242, BCGT_1530.
- Phenylpropanoate => cis-3-(Carboxy-ethyl)-3,5-cyclo-hexadiene-1,2-diol. Phenylpropanoate + Oxygen + NADH + H+ <=> cis-3-(Carboxy-ethyl)-3,5-cyclo-hexadiene-1,2-diol + NAD+ (R06782, EC 1.14.12.19). Catalysed by 3-phenylpropionate/trans-cinnamate dioxygenase ferredoxin reductase component: BCGT_1702.
- Phenylpyruvate <=> L-Phenylalanine. L-Phenylalanine + 2-Oxoglutarate <=> Phenylpyruvate + L-Glutamate (R00694, EC 2.6.1.9). Catalysed by histidinol-phosphate aminotransferase: BCGT_1414, BCGT_2051, BCGT_3633.
- 2-Phenylacetamide => Phenylacetic acid. 2-Phenylacetamide + H2O <=> Phenylacetic acid + Ammonia (R02540, EC 3.5.1.4). Catalysed by amidase: BCGT_1093, BCGT_2187, BCGT_2724, BCGT_3031, BCGT_3250.
- L-Phenylalanine => 2-Phenylacetamide. L-Phenylalanine + Oxygen <=> 2-Phenylacetamide + CO2 (R00698, EC 1.11.1.21). Catalysed by catalase-peroxidase: BCGT_1740.

Name of this pathway: Phenylalanine metabolism - Mycobacterium tuberculosis variant bovis BCG ATCC 35743
KEGG pathway mbx00360
Class: Metabolism > Amino acid metabolism
